GCA_006742065.1 (dienerlab/2026_strain_course): sitosterol degradation to androstenedione
Organism: an organism or community that the file does not name
22 reactions and 1 gene.

1. Succinyl-CoA:acetyl-CoA C-acyltransferase (rxn00598_c0), EC 2.3.1.16, 2.3.1.9
   CoA + 3-Oxoadipyl-CoA → Acetyl-CoA + Succinyl-CoA  (cytosol)
   Genes: AP019716_1_414
   KEGG R00829; MetaNetX MNXR94967

2. acetyl-CoA:propanoyl-CoA 2-C-acetyltransferase (rxn00676_c0), EC 2.3.1.16, 2.3.1.9
   Acetyl-CoA + Propionyl-CoA ⇌ CoA + 2-Methylacetoacetyl-CoA  (cytosol)
   Genes: AP019716_1_414
   KEGG R00927; MetaNetX MNXR95195

3. butanoyl-CoA:acetyl-CoA C-butanoyltransferase (rxn00874_c0), EC 2.3.1.16, 2.3.1.9
   Acetyl-CoA + Butyryl-CoA ⇌ CoA + 3-Oxohexanoyl-CoA  (cytosol)
   Genes: AP019716_1_414
   KEGG R01177; MetaNetX MNXR95196

4. Octanoyl-CoA:acetyl-CoA C-acyltransferase (rxn02680_c0), EC 2.3.1.16, 2.3.1.9
   Acetyl-CoA + Octanoyl-CoA ⇌ CoA + 3-Oxodecanoyl-CoA  (cytosol)
   Genes: AP019716_1_414
   KEGG R03778; MetaNetX MNXR95198

5. myristoyl-CoA:acetylCoA C-myristoyltransferase (rxn02804_c0), EC 2.3.1.16, 2.3.1.9
   Acetyl-CoA + Myristoyl-CoA ⇌ CoA + 3-Oxopalmitoyl-CoA  (cytosol)
   Genes: AP019716_1_414
   KEGG R03991; MetaNetX MNXR95203

6. Decanoyl-CoA:acetyl-CoA C-acyltransferase (rxn03243_c0), EC 2.3.1.16, 2.3.1.9
   Acetyl-CoA + Decanoyl-CoA ⇌ CoA + 3-Oxododecanoyl-CoA  (cytosol)
   Genes: AP019716_1_414
   KEGG R04742; MetaNetX MNXR95200

7. Hexanoyl-CoA:acetyl-CoA C-acyltransferase (rxn03248_c0), EC 2.3.1.16, 2.3.1.9
   Acetyl-CoA + Hexanoyl-CoA ⇌ CoA + 3-Oxooctanoyl-CoA  (cytosol)
   Genes: AP019716_1_414
   KEGG R04747; MetaNetX MNXR109092

8. rxn03796 (rxn03796_c0), EC 2.3.1.16, 2.3.1.9
   CoA + Benzoyl acetyl-CoA ⇌ H+ + Acetyl-CoA + Benzoyl-CoA  (cytosol)
   Genes: AP019716_1_414
   KEGG R05506; MetaNetX MNXR109642

9. Acyl-CoA:acetyl-CoA C-acyltransferase (rxn05831_c0), EC 2.3.1.16, 2.3.1.9
   Acetyl-CoA + Acyl-CoA ⇌ CoA + 3-Oxoacyl-CoA  (cytosol)
   Genes: AP019716_1_414
   KEGG R00391; MetaNetX MNXR100928

10. Lauroyl-CoA:acetyl-CoA C-acyltransferase (rxn06510_c0), EC 2.3.1.16, 2.3.1.9
   Acetyl-CoA + Lauroyl-CoA ⇌ CoA + 3-Oxotetradecanoyl-CoA  (cytosol)
   Genes: AP019716_1_414
   KEGG R03858; MetaNetX MNXR95201

11. rxn07681 (rxn07681_c0), EC 2.3.1.16, 2.3.1.9
   Acetyl-CoA + OPC6-CoA ⇌ CoA + 3-Oxo-OPC8-CoA  (cytosol)
   Genes: AP019716_1_414
   KEGG R07891; MetaNetX MNXR111474

12. rxn07685 (rxn07685_c0), EC 2.3.1.16, 2.3.1.9
   Acetyl-CoA + OPC4-CoA ⇌ CoA + 3-Oxo-OPC6-CoA  (cytosol)
   Genes: AP019716_1_414
   KEGG R07895; MetaNetX MNXR111478

13. rxn07689 (rxn07689_c0), EC 2.3.1.16, 2.3.1.9
   Acetyl-CoA + (+)-7-Isojasmonic acid CoA ⇌ CoA + 3-Oxo-OPC4-CoA  (cytosol)
   Genes: AP019716_1_414
   KEGG R07899; MetaNetX MNXR111482

14. rxn07727 (rxn07727_c0), EC 2.3.1.16, 2.3.1.9
   Acetyl-CoA + (4Z,7Z,10Z,13Z,16Z,19Z)-Docosahexaenoyl-CoA ⇌ CoA + (6Z,9Z,12Z,15Z,18Z,21Z)-3-Oxotetracosahexa-6,9,12,15,18,21-enoyl-CoA  (cytosol)
   Genes: AP019716_1_414
   KEGG R07937; MetaNetX MNXR111520

15. rxn07743 (rxn07743_c0), EC 2.3.1.16, 2.3.1.9
   Acetyl-CoA + (4Z,7Z,10Z,13Z,16Z)-Docosapentaenoyl-CoA ⇌ CoA + (6Z,9Z,12Z,15Z,18Z)-3-Oxotetracosapenta-6,9,12,15,18-enoyl-CoA  (cytosol)
   Genes: AP019716_1_414
   KEGG R07953; MetaNetX MNXR111536

16. 7-methyl-3-oxo-6-octenoyl-CoA:acetyl-CoA C-acyltransferase (rxn07880_c0), EC 2.3.1.16, 2.3.1.9
   CoA + 7-Methyl-3-oxo-6-octenoyl-CoA ⇌ Acetyl-CoA + 5-Methylhex-4-enoyl-CoA  (cytosol)
   Genes: AP019716_1_414
   KEGG R08091; MetaNetX MNXR111670

17. 3-methylcrotonyl-CoA:acetyl-CoA C-acyltransferase (rxn07884_c0), EC 2.3.1.16, 2.3.1.9
   CoA + 5-Methyl-3-oxo-4-hexenoyl-CoA ⇌ H+ + Acetyl-CoA + Dimethylacryloyl-CoA  (cytosol)
   Genes: AP019716_1_414
   KEGG R08095; MetaNetX MNXR111674

18. 3-ketoacyl-CoA thiolase (rxn08767_c0), EC 2.3.1.16, 2.3.1.9
   CoA + 3-Oxostearoyl-CoA → H+ + Acetyl-CoA + Palmitoyl-CoA  (cytosol)
   Genes: AP019716_1_414

19. 3alpha,7alpha,12alpha-trihydroxy-5beta-cholanoyl-CoA:propanoyl-CoA C-acyltransferase (rxn02639_c0), EC 2.3.1.176
   Propionyl-CoA + Choloyl-CoA ⇌ CoA + 3alpha,7alpha,12alpha-Trihydroxy-5beta-24-oxocholestanoyl-CoA  (cytosol)
   Genes: AP019716_1_414
   KEGG R03719; MetaNetX MNXR108369

20. acetyl-CoA C-acyltransferase, putative / 3-ketoacyl-CoA thiolase, putative (rxn03288_c0), EC 2.3.1.16, 2.3.1.9
   CoA + 3alpha,7alpha-Dihydroxy-5beta-24-oxocholestanoyl-CoA → Propionyl-CoA + Chenodeoxyglycocholoyl-CoA  (cytosol)
   Genes: AP019716_1_414

21. 4,8,12-Trimethyltridecanoyl-CoA:propanoyl-CoA C2-4,8,12-trimethyltridecanoyltransferase (rxn03636_c0), EC 2.3.1.176
   Propionyl-CoA + 4,8,12-Trimethyltridecanoyl-CoA ⇌ CoA + 3-Oxopristanoyl-CoA  (cytosol)
   Genes: AP019716_1_414
   KEGG R05330; MetaNetX MNXR109488

22. Propanoyl-CoA:acetyl-CoA C-acyltransferase (rxn14138_c0), EC 2.3.1.176
   Propionyl-CoA + Chenodeoxycholoyl-CoA ⇌ CoA + 3alpha,7alpha-Dihydroxy-5beta-24-oxocholestanoyl-CoA  (cytosol)
   Genes: AP019716_1_414
   KEGG R04811; MetaNetX MNXR109135